Model Exported from COBRA Toolbox (sybirg/S12_gem): TCA cycle II (plants and fungi)
Organism: an organism or community that the file does not name
7 reactions and 14 genes.

- (S)-malate ⇌ fumarate + H2O in the unknownCompartment1. fumarase;fumarate hydratase;fumarase C;fumarase A;fumarase B, encoded by RPPX_RS04395 or RPPX_RS04625 or RPPX_RS16225.
- 2-oxoglutarate + coenzyme A + NAD+ → CO2 + NADH + succinyl-CoA in the unknownCompartment1. 2-ketoglutarate dehydrogenase;dihydrolipoamide dehydrogenase;2-oxoglutarate dehydrogenase, encoded by RPPX_RS01055 or RPPX_RS01060 or RPPX_RS01065.
- ATP + coenzyme A + succinate ⇌ ADP + phosphate + succinyl-CoA in the unknownCompartment1. succinyl-CoA synthetase (ADP-forming);succinate-CoA ligase;Succinyl-CoA ligase;succinyl-CoA ligase, encoded by RPPX_RS01045 or RPPX_RS01050.
- (S)-malate + NAD+ ⇌ NADH + oxaloacetate + H+ in the unknownCompartment1. malate dehydrogenase;malate dehydrogenase (NAD-linked);malate dehydrogenase (NAD), encoded by RPPX_RS05905.
- acetyl-CoA + oxaloacetate + H2O → citrate + coenzyme A + H+ in the unknownCompartment1. citrate synthase, encoded by RPPX_RS01090 or RPPX_RS18890.
- citrate ⇌ cis-aconitate + H2O in the unknownCompartment1. citrate hydro-lyase;citrate dehydratase;citrate hydro-lyase (cis-aconitate-forming);aconitase;aconitate hydratase;Cytoplasmic aconitate hydratase, encoded by RPPX_RS17900 or RPPX_RS18895 or RPPX_RS18910.
- cis-aconitate + H2O ⇌ D-threo-isocitrate in the unknownCompartment1. D-threo-isocitrate hydro-lyase (cis-aconitate-forming);aconitate hydratase;aconitase, encoded by RPPX_RS17900 or RPPX_RS18895 or RPPX_RS18910.